Amino sugar and nucleotide sugar metabolism in Fusobacterium nucleatum subsp. nucleatum
Subsystem of 76856.6 (emmamglass/PATHGENN), a genome-scale metabolic model of Fusobacterium nucleatum subsp. nucleatum. It holds 15 reactions and 14 genes.
The model file names no subsystems; reactions are grouped by the subsystem or pathway that their identifiers have in BiGG, VMH, KEGG or MetaCyc, so a group may be only a fragment of its pathway.
Gene identifiers with a prefix, such as fnu:FN0915, appear to be sequence matches in KEGG and can belong to other species.

reaction | equation | compartment | EC | gene rule | PMID
Protein-N(pai)-phosphohistidine:sugar N(pai)-phosphotransferase | N-Acetylmuramate + Protein N-pros-phosphohistidine <-> 2-acetamido-3-O-[(1R)-1-carboxylatoethyl]-2-deoxy-6-O-phosphonato-beta-D-glucopyranose + Protein histidine | cytosol | 2.7.1.69 | fnu:FN0915 | -
Protein-N(pai)-phosphohistidine:sugar N(pai)-phosphotransferase | N-Acetyl-beta-D-glucosamine + Protein N-pros-phosphohistidine <-> N-Acetyl-D-glucosamine 6-phosphate + Protein histidine | cytosol | 2.7.1.69 | fnu:FN1547 | -
N-Acetyl-D-glucosamine 6-phosphate 2-epimerase | N-Acetyl-D-glucosamine 6-phosphate <-> N-Acetylmannosamine 6-phosphate | cytosol | 5.1.3.9 | fnu:FN1476 | -
N-Acetyl-D-glucosamine-6-phosphate amidohydrolase | H2O + N-Acetyl-D-glucosamine 6-phosphate <-> Acetate + D-Glucosamine phosphate | cytosol | 3.5.1.25 | fnu:FN1133 | -
D-Glucosamine-6-Phosphate Aminohydrolase (Ketol Isomerizing) | D-Glucosamine phosphate + H2O <-> 6-O-phosphonato-beta-D-fructofuranose + NH3 | cytosol | 3.5.99.6 | fnu:FN1143 | -
Phosphoglucosamine Mutase | D-Glucosamine phosphate <-> D-Glucosamine1-phosphate | cytosol | 5.4.2.10 | fnu:FN0366 | -
Glucosamine-1-Phosphate N-Acetyltransferase | Acetyl-CoA + D-Glucosamine1-phosphate -> CoA + H+ + N-Acetyl-D-glucosamine1-phosphate | cytosol | 2.3.1.157 | fnu:FN1991 | -
Udp-N-Acetylglucosamine Diphosphorylase | N-Acetyl-D-glucosamine1-phosphate + UTP <-> PPi + UDP-N-acetylglucosamine | cytosol | 2.7.7.23 | fnu:FN1991 | -
Udp-N-Acetylglucosamine Hydro-Lyase (Inverting; Udp-2-Acetamido-2,6-Dideoxy-Beta-L-Arabino-Hexos-4-Ulose-Forming) | UDP-N-acetylglucosamine -> UDP-2-acetamido-2,6-dideoxy-beta-L-arabino-4-hexulose + H2O | cytosol | 4.2.1.115 | bson:S101395_00295 or fnu:FN1689 | -
Phosphoenolpyruvate:Udp-N-Acetyl-D-Glucosamine 1-Carboxyvinyl-Transferase | UDP-N-acetylglucosamine + Phosphoenolpyruvate -> UDP-N-acetylglucosamine enolpyruvate + Phosphate | cytosol | 2.5.1.7 | fnu:FN1520 | -
UDP-N-acetylmuramate:NADP+ oxidoreductase | UDP-MurNAc + NADP <-> UDP-N-acetylglucosamine enolpyruvate + NADPH + H+ | cytosol | 1.1.1.158, 1.3.1.98 | fnu:FN1455 | -
UDP-N-acetylmuramate:NADP+ oxidoreductase | UDP-MurNAc + NAD <-> NADH + H+ + UDP-N-acetylglucosamine enolpyruvate | cytosol | 1.1.1.158, 1.3.1.98 | fnu:FN1455 | -
UDP-2,4-bis(acetamido)-2,4,6-trideoxy-beta-L-altropyranose hydrolase | UDP-2,4-bis(acetamido)-2,4,6-trideoxy-beta-L-altropyranose + H2O <-> 2,4-Bis(acetamido)-2,4,6-trideoxy-beta-L-altropyranose + UDP | cytosol | 3.6.1.57 | jeo:JMA_28180 | -
phosphoenolpyruvate:2,4-bis(acetylamino)-2,4,6-trideoxy-beta-L-altropyranose transferase (phosphate-hydrolysing, 2,7-acetylamino-transfering, 2-carboxy-2-oxoethyl-forming) | 2,4-Bis(acetamido)-2,4,6-trideoxy-beta-L-altropyranose + H2O + Phosphoenolpyruvate -> 5,7-Bis(acetylamino)-3,5,7,9-tetradeoxy-L-glycero-alpha-L-manno-2-nonulopyranosonic acid + Phosphate | cytosol | 2.5.1.97 | flm:MY04_2866 | -
N-Acetylneuraminate pyruvate-lyase (N-acetyl-D-mannosamine-forming) | 5-acetamido-3,5-dideoxy-D-glycero-beta-D-galacto-non-2-ulopyranosonate <-> N-Acetyl-D-mannosamine + Pyruvate | cytosol | 4.1.3.3 | fnu:FN1475 | -

Genes: fnu:FN1476, fnu:FN1143, fnu:FN0915, fnu:FN0366, fnu:FN1547, flm:MY04_2866, fnu:FN1455, bson:S101395_00295, fnu:FN1689, fnu:FN1991, fnu:FN1520, jeo:JMA_28180, fnu:FN1133, fnu:FN1475